Generic genome-scale metabolic model of Homo sapiens (WalhoutLab/eFPA): Exchange/demand reactions (part 1 of 2)
Organism: Homo sapiens
1656 reactions.

reaction | equation | compartment | EC | gene rule | PMID
MI1Pt: Transport of Myo-Inositol 1-Phosphate, Proton Symport | H+ [extracellular] + inositol-1-phosphate [extracellular] <=> H+ [cytosol] + inositol-1-phosphate [cytosol] | several | - | - | 8145081
Boundary reactions, extracellular, leaves the system: benzo[a]pyrene; naphthalene; aflatoxin B1; trichloroethene; bromobenzene; 7,12-dimethylbenz[a]anthracene; 4-(n-nitrosomethylamino)-1-(3-pyridyl)-1-butanone; 1-nitronaphthalene; 1,1-dichloroethylene; 1,2-dibromoethane; TAG-extraction; chylomicron; SMCFA-blood-pool; propanoate; butyrate; valeric acid; hexanoic acid; heptylic acid; octanoic acid; nonanoic acid; decanoic acid; undecylic acid; NEFA blood pool in; glucose; linoleate; linolenate; phytanic acid; histidine; isoleucine; leucine; lysine; methionine; phenylalanine; threonine; tryptophan; valine; VLDL; HDL; LDL; chylomicron remnant; VLDL remnant; HDL remnant; LDL remnant; NEFA blood pool out; alanine; asparagine; glutamine; tyrosine; cysteine; arginine; glycine; proline; serine; aspartate; glutamate; NH3; urate; HCO3-; H+; zinc; choline; ethanolamine; glycerol; acetate; ornithine; sulfite; phospholipids extracellular pool; methylimidazoleacetic acid; 4-aminobutyrate; dopamine; noradrenaline; 5-hydroxy-L-tryptophan; adrenaline; Fe3+; D-aspartate; D-alanine; ethanol; 5-formyl-THF; PNP; lactose; H2S; 1-methylnicotinamide; thiamin-P; thiamin-PPP; heme; dihydroneopterin; biotin; biocytin; heparan sulfate proteoglycan; keratan sulfate I; keratan sulfate I, degradation product 1; keratan sulfate II (core 2-linked); keratan sulfate II (core 4-linked); chondroitin sulfate A (GalNAc4S-GlcA) proteoglycan; chondroitin sulfate B - dermatan sulfate (IdoA2S-GalNAc4S) proteoglycan; chondroitin sulfate C (GalNAc6S-GlcA) proteoglycan; chondroitin sulfate D (GlcNAc6S-GlcA2S) proteoglycan; chondroitin sulfate E (GalNAc4,6diS-GlcA) proteoglycan; hyaluronate; hyaluronan biosynthesis, precursor 1; de-Fuc form of PA6; PA6; n2m2nmasn; sialyl-Tn antigen; disialyl-T antigen; estradiol-17beta 3-glucuronide; LPL; sarcosine; acetoacetate; pyruvate; (R)-3-hydroxybutanoate; L-lactate; D-lactate; mannose; xylitol; fructose; galactose; ADP-ribose; nicotinate; riboflavin; pyridoxine; pantothenate; folate; retinol; iodide; nitrite; alpha-tocopherol; alpha-tocotrienol; gamma-tocopherol; gamma-tocotrienol; ITP; dITP; hemoglobin; ascorbate; thiamin; hydrogen-cyanide; homoserine; lepidimoide; leukotriene F4; malonate; oxalate; chitin-component; lipoic acid; glucosamine; selenate; 2-acetyl-1-alkyl-sn-glycero-3-phosphocholine; 1-organyl-2-lyso-sn-glycero-3-phosphocholine; citrulline; apoC-lys; D-xylose.
Boundary reactions, extracellular, leaves the system: glycophosphatidylinositol-(GPI)-anchored-protein-precursor; 10-formyl-THF; 10-formyl-THF-glu(5); 10-formyl-THF-glu(6); 10-formyl-THF-glu(7); fatty acid pool; 13-cis-retinoyl-glucuronide; 24R,25-dihyoxyvitamin D2; (24R)-24,25-dihydroxycalciol; 4-nitrocatechol; 25-hydroxyvitamin D2; calcidiol; 2-hydroxybutyrate; 2-methylcitrate; 3,4-dihydroxyphenylethyleneglycol; L-dopa; cGMP; L-3-amino-isobutanoate; D-3-amino-isobutanoate; 4-hydroxy-debrisoquine; 4-hydroxyphenylacetate; isocaproic-aldehyde; 4-hydroxy-tolbutamide; 4-nitrophenyl-sulfate; 4-pyridoxate; 5-alpha-dihydrotestosterone; 5alpha-dihydrotestosterone-glucuronide; 5alpha-dihydrotestosterone-sulfate; pentaglutamyl-folate(DHF); 5-hydroxy-omeprazole; 5-methyl-THF; pentaglutamyl-folate(THF); hexaglutamyl-folate(DHF); 6beta-hydroxytestosterone; hexaglutamyl-folate(THF); heptaglutamyl-folate(DHF); heptaglutamyl-folate(THF); L-arabitol; acetaldehyde; acetone; type III A glycolipid; type IIIAb; N-acetylglucosamine; acetylcholine; sialyl(1,3)-sialyl(2,6)-galactosylgloboside; sialyl(2,3)-sialyl(2,6)-galactosylgloboside; 3,8-LD1; disialylgalactosylgloboside; VI3NeuAc-nLc6Cer; adenine; adenosine; ADP; ADP-ribose-2-phosphate; etiocholan-3alpha-ol-17-one 3-glucuronide; 1-alkyl-2-lysoglycerol-3-phosphocholine; AKG; beta-alanine; aldosterone; AMP; androsterone; androsterone-glucuronide; antipyrine; alpha-pinene-oxide; (+)-alpha-pinene; 20alpha-hydroxy-4-pregnen-3-one; aquacob(III)alamin; L-arabinose; bilirubin-bisglucuronoside; bilirubin-monoglucuronoside; bilirubin; cAMP; beta-carotene; (-)-trans-carveol; calcitroic acid; cys-gly; cholate; glycocholate; taurocholate; glycochenodeoxycholate; taurochenodeoxycholate; cholesterol; citrate; CMP; CO; coumarin; creatine; cytosine; L-carnitine; cortisol; corticosterone; cytidine; deoxycytidine; deoxyadenosine; 5-deoxyadenosine; debrisoquin; deoxyguanosine; dehydroascorbic acid; dehydroepiandrosterone sulfate; dihydrofolate; digalactosylceramidesulfate; deoxyinosine; edaravone; 2,6-dimethylheptanoyl-carnitine; dopamine-3-O-sulfate; deoxyribose; deoxyuridine; aflatoxin B1-exo-8,9-epoxide; ebastine; hydroxylated-ebastine; estradiol-17beta; 16-glucuronide-estriol; estrone-glucuronide; estrone 3-sulfate; formate; III3Fuc-nLc6Cer; glycolipid; fucacgalfucgalacglcgalgluside heparan sulfate; IV3NeuAc,III3Fuc-nLc4Cer; IV3Neu5Ac,III4Fuc-Lc4Cer; fucfuc132galacglcgal14acglcgalgluside heparan sulfate; fucfucfucgalacglc13galacglcgal14acglcgalgluside heparan sulfate; fucfucfucgalacglcgal14acglcgalgluside heparan sulfate; lacto-N-fucopentaosyl-III-ceramide; fucgalfucgalacglcgalgluside heparan sulfate; fucosyl-galactosylgloboside; 6-deoxy-L-galactose; gal-glcnac-gal-globoside; galfuc12gal14acglcgalgluside heparan sulfate; galfucgalacglcgal14acglcgalgluside heparan sulfate; galgalfucfucgalacglcgalacglcgal14acglcgalgluside heparan sulfate; galgalgalthcrm heparan sulfate; globoside; GD1beta; (5-L-glutamyl)-L-amino acid; GD1c; GDP; betaine; glycerate; GMP; GP1c; GP1calpha; GQ1b; GQ1balpha; guanosine; GT1a; GSSG; GSH; GTP; guanine; H2O2.
Boundary reactions, extracellular, leaves the system: 4-hydroxy-17beta-estradiol; umbelliferone; 6-hydroxypaclitaxel; hypoxanthine; IDP; IMP; inositol; inosine; cystine; leukotriene A4; leukotriene B4; leukotriene C4; LTD4; leukotriene E4; limonene; maltose; maltotriose; methanol; L-metanephrine; 3-mercaptolactate-cysteine-disulfide; methylglyoxal; NAD+; NADP+; nicotinamide; nifedipine; hydroxy-nifedipine; NO; norepinephrine sulfate; O2-; 9-O-acetylated-GD3; 9-O-acetylated-GT3; hydroxide; omeprazole; (1R,2S)-naphthalene 1,2-oxide; [protein]-L-lysine; perillyl alcohol; phenylacetylglutamine; phylloquinone; progesterone; D-proline; prostaglandin D2; prostaglandin E1; prostaglandin E2; prostaglandin F2alpha; pyridoxamine; pyridoxal; ribitol; retinoate; retinoyl-glucuronide; ribose; D-serine; (S)-3-sulfolactate; sphingosylphosphorylcholine; sphinganine-1-phosphate; sphingosine-1-phosphate; serotonin; starch structure 1; starch structure 2; succinate; sucrose; D-tagatose; taurine; paclitaxel; thiocyanate; THF; thymine; thymidine; thyroxine; tolbutamide; trehalose; triiodothyronine; 3,5,3-triiodothyronine-4-sulfate; testosterone; testosterone glucuronide; testosterone sulfate; thiosulfate; thromboxane A2; tyramine-O-sulfate; UDP; UMP; uracil; urea; uridine; UTP; vitamin D2; vitamin D3; 12-hydroxydodecanoic acid; 14-hydroxytetradecanoic acid; 16-hydroxyhexadecanoic acid; 19-hydroxytestosterone; galactosylglycerol; maltodecaose; phenylacetylglycine; XTP; itaconate; estriol; etiocholanolone; D-ornithine; D-arginine; ADP-glucose; ADP-mannose; D-ribulose; creatinine; glucose-1,6-bisphosphate; hyodeoxycholate; glycodeoxycholate; L-iduronic acid; 4-nitrophenyl-phosphate; 5-L-gamma-glutamyl; agmatine; D-glucitol; G00022; G00032; G00086; N-acetyl-D-mannosamine; orotate; pyridoxal-phosphate; spermine dialdehyde; xanthurenate; homovanillate; G00040; G00079; G00082; G00083; V3(NeuAc)2-Gb5Cer; n5m2masn; coproporphyrin I; coproporphyrin III; gpi_sig; dgpi_prot heparan sulfate; dem2emgacpail_prot heparan sulfate; glcnac-alpha-1,4-core 2; 3-deoxy-D-glycero-D-galacto-2-nonulosonic acid; eumelanin; core 5; core 7; core 8; mem2emgacpail_prot heparan sulfate; 4-hydroxyretinoic acid; m3gacpail_prot heparan sulfate; spermine; dolichol; glycogen; albumin; 1-Acyl Phosphoglycerol; Fatty Acid 9-Cis-Retinol; adrenic acid; eicosanoate; arachidonate; ATP.
Boundary reactions, extracellular, leaves the system: Beta-Tocopherol; DPA; ceramide-1P pool; DHA; 1,2-diacylglycerol-LD-TAG pool; (4Z,7Z,10Z,13Z,16Z)-DPA; dihomo-gamma-linolenate; omega-3-arachidonic acid; elaidate; Ley Glycolipid; Leb Glycolipid; (S)-Glycerate; glycogenin G4G7; Glycogen, Structure 4 (Glycogenin-1,6-{2[1,4-Glc], [1,4-Glc]}); Glycogen, Structure 5 (Glycogenin-2[1,4-Glc]); palmitate; palmitolate; cerotic acid; histamine; margaric acid; lignocerate; (6Z,9Z)-octadecadienoic acid; gamma-linolenate; 2-lysolecithin pool; 1-acylglycerol-3P pool; nervonic acid; stearate; oleate; PC-LD pool; PE-LD pool; PG-CL pool; Phytanate; PS-LD pool; pentadecylic acid; retinyl-ester; 9-cis-retinol; 11-cis-retinol; stearidonic acid; TAG-VLDL pool; (6Z,9Z,12Z,15Z,18Z,21Z)-THA; (9Z,12Z,15Z,18Z,21Z)-TPA; (6Z,9Z,12Z,15Z,18Z)-TPA; (9Z,12Z,15Z,18Z)-TTA; EPA; myristic acid; cis-vaccenic acid; Cholesterol Ester; cholesterol-ester pool; cholest-5-ene-3beta,7alpha,24(S)-triol; cholest-5-ene-3beta,7alpha,25-triol; cholest-5-ene-3beta,7alpha,27-triol; 4-aminobutanal; 6-[(1S,2R)-1,2-dihydroxy-3-triphosphooxypropyl]-7,8-dihydropterin; CTP; dGMP; dGTP; glycerone; DHAP; dTMP; dTTP; FAD; formaldehyde; glucose-1-phosphate; isomaltose; 3-keto-beta-D-galactose; lactose-6-phosphate; 3-ketolactose; gamma-glutamyl-beta-cyanoalanine; uroporphyrinogen I; coproporphyrinogen I; gamma-glutamyl-3-aminopropiononitrile; GM2; GM1; PRPP; UDP-glucose; prostaglandin H2; prostaglandin I2; CDP; dTDP; L-3-cyanoalanine; antichymotrypsin; antitrypsin; apoA1; fibrinogen; haptoglobin; plasminogen; prothrombin; m00186s[s]; chitobiose; Chenodeoxycholate; taurolithocholate; glycolithocholate; tauroursodeoxycholate; glycoursodeoxycholate; sulfochenodeoxycholate; Gm4-Pool; glutathionyl-leukotriene C4; S-glutathionyl-2-4-dinitrobenzene; S-glutathionyl-ethacrynic acid; lithocholate; ursodeoxycholate; sulfoglycolithocholate; sulfotaurolithocholate; reverse triiodthyronine; thromboxane B2; prostaglandin A1; prostaglandin A2; prostaglandin B1; prostaglandin B2; prostaglandin C1; prostaglandin C2; prostaglandin D1; prostaglandin D3; prostaglandin E3; prostaglandin F1alpha; prostaglandin F2beta; prostaglandin G2; malonyl-CoA; eicosanoyl-CoA; CoA; 3-oxodocosanoyl-CoA; spermine monoaldehyde; spermidine monoaldehyde 2; spermidine dialdehyde; hypothiocyanite; spermidine monoaldehyde 1; Maltopentaose; beta-casomorphin; beta-casomorphin (1-6); neocasomorphin; neocasomorphin (1-5); apelin-13; apelin-(1-12); Maltoheptaose; maltononaose; Cyanosulfurous Acid Anion; Cyanate; 2,3-cyclic-UMP; 3-UMP; kinetensin; kinetensin 1-7; kinetensin 1-8; neuromedin N; neuromedin N(1-4); kinetensin 1-3; kinetensin 4-8; N-acetyl-seryl-aspartyl-lysyl-proline; N-acetyl-seryl-aspartate; lysyl-proline; hypochlorite.
Boundary reactions, extracellular, leaves the system: nitryl-chloride; gamma-CEHC-glucuronide; gamma-carboxyethyl-hydroxychroman; UDP-galactose; ceramide pool; D-galactosyl-N-acylsphingosine; alloxan; CDP-ethanolamine; 1,2-Diacyl-Sn-Glycerol (Didodecanoyl, N-C12:0); alpha-CEHC-glucuronide; 3-carboxy-alpha-chromanol; hepoxilin A3; 3-Hydroxy Butyryl Carnitine; 3-Hydroxydodecanoylcarnitine; 3-Hydroxydecanoylcarnitine; 3-Hydroxyhexadecenoylcarnitine; 3-Hydroxyhexadecanoylcarnitine; 3-Hydroxy-Isovaleryl Carnitine; 3-Hydroxyoctadecadienoylcarnitine; 3-Hydroxyoctadecanoyl Carnitine; 3-Hydroxy-Octadecenoyl Carnitine; 3-Hydroxy-Tetradecanoyl Carnitine; 3-Hydroxy Tetradecenoyl-7-Carnitine; 3-Hydroxy Trans7,10-Hexadecadienoyl Carnitine; 3-Hydroxy Trans5,8Tetradecadienoyl Carnitine; Decenoyl Carnitine; Decanoyl Carnitine; Sebacoyl Carnitine; Dodecanedioyl Carnitine; Hexadecanedioic Acid Mono-L-Carnitine Ester; Malonyl Carnitine; O-butanoylcarnitine; Succinyl Carnitine; Tiglyl Carnitine; Glutaryl Carnitine; Hexanoyl Carnitine; Adipoyl Carnitine; Octenoyl Carnitine; L-octanoylcarnitine; Suberyl Carnitine; Dodecenoyl Carnitine; Lauroyl Carnitine; Decadienoyl Carnitine; cis-erucic acid; behenic acid; Docosanedioicacid; Isovaleryl Carnitine; Tetradecadienoyl Carnitine; Tetradecenoyl Carnitine; trans-4-hydroxy-L-proline; cobamide-coenzyme; D-Alanyl-D-Alanine; Beta-Glucans; carnosine; 3alpha,12alpha-dihydroxy-5beta-cholanate; Beta Glucan-Glycocholate Complex; Beta Glucan-Taurocholic Acid Complex; Beta Glucan-Taurodeoxycholic Acid Complex; Glycyl-Glycine; Glycylsarcosine; Gums; Guar Gum-Deoxyxholic Acid Complex; Guar Gum-Glycocholate Complex; Guar Gum-Taurocholic Acid Complex; Leucyl-Glycine; Leucylleucine; Pectin; Pectin-Deoxycholic Acid Complex; Pectin-Glycocholate Complex; Pectin-Taurocholic Acid Complex; Psyllium; Psillium-Glycocholic Acid Complex; Psyllium-Taurocholic Acid Complex; Psyllium-Taurodeoxycholic Acid Complex; S-Sulfo-L-Cysteine; taurodeoxycholate; cysteamine; dephospho-CoA; FMN; hypotaurine; phosphopantetheine; pantetheine; ubiquinone; ubiquinol; 4-hydroxyphenylpyruvate; 3-methyl-2-oxobutyrate; 2-oxo-3-methylvalerate; 4-methyl-2-oxopentanoate; 5-methylthioadenosine; 5-oxoproline; SAH; AICAR; anthranilate; N-carbamoyl-L-aspartate; 2-phospho-D-glycerate; 5-hydroxyindoleacetate; 3-ureidopropionate; phosphocholine; L-cystathionine; dCMP; dimethylglycine; ethanolamine-phosphate; sn-glycerol-3-PC; glyceraldehyde; guanidinoacetate; homocysteine; isocitrate; 4-hydroxy-2-quinolinecarboxylic acid; L-2-aminoadipate; kynurenine; PEP; quinolinate; xanthosine-5-phosphate; xanthosine; 3-phospho-D-glycerate; 3-hydroxyanthranilate; UDP-glucuronate; 3-hydroxy-L-kynurenine; nicotinate ribonucleotide; orotidine-5-phosphate; sn-glycerol-3-phosphate; argininosuccinate; O-acetylcarnitine; O-propanoylcarnitine; (6Z,9Z)-octadecadienoylcarnitine; octadecenoylcarnitine(5); stearoylcarnitine; L-palmitoylcarnitine; palmitoleoyl-carnitine; 3-Methyl-Thio-Propionate; 8,9-EET; 12(S)-HPETE; 15(S)-HPETE; 15-Keto-Prostaglandin F2A; 21-Hydroxypregnenolone; 2-oxoadipate; 4-hydroxyphenyllactate; 3-hydroxyisobutyrate; hydracrylate; 3-(3-Hydroxy-Phenyl)Propionate Hydroxy Derivative Glucuronide; 3-Methylhistidine; 3-ureidoisobutyrate; 4-acetamidobutanoate; gamma-butyrobetaine; dihydrothymine; 5,6-Dihydrouracil; 5(S)-HPETE; provitamin D3; Acetyl-Glycine; Acetyl-L-Lysine.
Boundary reactions, extracellular, leaves the system: N-acetylornithine; Acetyl-Threonine; Adipic Acid; 2-Hydroxyadipic Acid; SAM; 19-Hydroxyandrost-4-Ene-3,17-Dione; O-Arachidonoyl Ethanolamine; biliverdin; (S)-2-aminobutanoate; N-acetylmethionine; 13(S)-HPODE; 5(S)-HETE; prostaglandin J2; lipoxin A4; lipoxin B4; anandamide; 5,6-EET; 11,12-EET; 14,15-EET; 9(10)-EpOME; 12(13)-EpOME; 6-oxo-prostaglandin F1alpha; 5beta-cholestane-3alpha,7alpha,12alpha,24s,25-pentol; 8-Dehydrocholesterol; N-acetyl-L-alanine; N-acetyl-L-asparagine; beta-hydroxy-beta-methylbutyrate; 3-O-methyldopa; 6-trans-LTB4; 15(S)-HETrE; 15-deoxy-PGD2; androsterone sulfate; 5,12,20-TriHETE; 15(S)-HEPE; leukotriene B5; 14,15-DiHETE; cortisone; C12:0-Ethanolamide, Didecanoyl Ethanolamide; Dihomo-Gamma-Linolenoyl Ethanolamide; Docosahexaenoyl Ethanolamide; Docosatetraenoyl Ethanolamide (22:4, Delta 7, 10, 13, 16); Dodecanedioic Acid; (9E)-octadecenoylcarnitine; N-formimino-L-glutamate; methylmalonate; Heptadecanoyl Thanolamide (C17:0); Hexadecenoyl Ethanolamide, C16:1-Ethanolamide (Delta 9); Hexadecanediocacid; homogentisate; Homocarnosine; Homocitrulline; hexanoyl-CoA; 20-COOH-LTB4; 20-OH-LTB4; Linoleoyl Ethanolamide; linoleic-carnitine; L-pipecolate; 1-Arachidonoyl Glycerol; 1-Linoleoylglycerol; 1-Oleoylglycerol; 1-Palmitoylglycerol; 1-Stearoylglycerol; (R)-mevalonate; inositol-1-phosphate; N-acetyl-L-aspartate; N-(omega)-hydroxyarginine; Oleoyl Ethanolamide; 1-Arachidonoylglycerophosphoinositol; 1-Palmitoylglycerophosphoinositol; 1-Stearoylglycerophosphoinositol; 2-Linoleoylglycerophosphocholine; 2-Oleoylglycerophosphocholine; 2-Palmitoylglycerophosphocholine; 2-Stearoylglycerophosphocholine; 1-Arachidonoyl-Glycero-3-Phosphocholine; 1-Docosahexaenoylglycerophosphocholine; 1-Eicosadienoylglycerophosphocholine (Delta 11,14); 1-Eicosatrienoylglycerophosphocholine (Delta 11, 14, 17); 1-Heptadecanoylglycerophosphocholine; 1-Linoleoylglycerophosphocholine (Delta 9,12); 1-Myristoylglycerophosphocholine; 1-Pentadecanoylglycerophosphocholine, Sn1-Lpc (15:0); 1-Octadeca-Trienoylglycerophosphocholine, Sn1-Lpc (18:3, Delta 9, 12, 15); 1-Octadeca-Trienoylglycerophosphocholine, Sn1-Lpc (18:3, Delta 6, 9, 12); 1-Nonadecanoylglycerophosphocholine, Sn1-Lpc (19:0); 1-Eicosenoylglycerophosphocholine (Delta 11) ,Sn1-Lpc (20:1); 1-Dihomo-Linolenoylglycerophosphocholine (20:3, Delta 8, 11, 14), Lysopc A C20:3; 1-Eicosatetraenoylglycerophosphocholine (Delta 8, 11, 14, 17), Sn1-Lpc (20:4); 1-Eicosapentenoylglycerophosphocholine (Delta 5, 8, 11, 14, 17), Sn1-Lpc (20:5); 1-Docosatetraenoylglycerophosphocholine (Delta 7, 10, 13, 16), Sn1-Lpc (22:4); 1-Docosapentenoylglycerophosphocholine (Delta 7, 10, 13, 16, 19), Sn1-Lpc (22:5)-W3; 1-Docosapentenoylglycerophosphocholine (Delta 4, 7, 10, 13, 16), Sn1-Lpc (22:5)-W6; 1-Docosahexenoylglycerophosphocholine (Delta 4, 7, 10, 13, 16, 19), Sn1-Lpc (22:6); 1-Lignocericylglycerophosphocholine (24:0), Lysopc A C24; Lysopc A C26:1 (Delta 5); Lysopc A C28:0; Lysopc A C28:1 (Delta 5); 1-Oleoylglycerophosphocholine (Delta 9); 1-Palmitoylglycerophosphocholine; 1-Palmitoleoylglycerophosphocholine (Delta 9); 1-Stearoylglycerophosphocholine; L-hydroxylysine; 1-Didecanoylglycerophosphoethanolamine (C12:0 Pe); 1-Tridecanoylglycerophosphoethanolamine (C13:0 Pe); 1-Myristoylglycerophosphoethanolamine (C14:0 Pe); 1-Pentadecanoylglycerophosphoethanolamine (C15:0 Pe); 1-Hexadecenoylglycerophosphoethanolamine (C16:1 Pe, Delta 9); 1-Heptadecanoylglycerophosphoethanolamine (C17:0 Pe); 1-Eicosatrienoylglycerophosphoethanolamine (Delta 11, 14, 17), Lpe (20:3); 1-Docosatetraenoyglycerophosphoethanolamine (22:4, Delta 7, 10, 13, 16); 1-Docosahexenoylglyceroethanolamine (Delta 4, 7, 10, 13, 16, 19), Lpe (22:6); 2-Linoleoylglycerophosphoethanolamine; 1-Arachidonoyl-Sn-Glycero-3-Phosphoethanolamine; 1-Dihomo-Linolenoylglycerophosphoethanolamine (20:3, Delta 8, 11, 14); 1-Linoleoylglycerophosphoethanolamine (Delta 9,12); Pentadecanoyl Thanolamide (C15:0); 1-Oleoylglycerophosphoethanolamine (Delta 9); 1-Palmitoylglycerophosphoethanolamine; 1-Stearoylglycerophosphoethanolamine; Palmitoylethanolamide; saccharopine; Sebacicacid; Sm (D18:0/24:1), Sphingomyelin; Sm (D18:1/14:0), Sphingomyelin; Sm (D18:1/15:0), Sphingomyelin; Sm (D18:1/16:0), Sphingomyelin; Sm (D18:1/16:1), Sphingomyelin; Sm (D18:1/17:0), Sphingomyelin; Sm (D18:1/18:0), Sphingomyelin; Sm (D18:1/18:1), Sphingomyelin; Sm (D18:1/20:0), Sphingomyelin; Sm (D18:1/20:1), Sphingomyelin; Sm (D18:1/21:0), Sphingomyelin; Sm (D18:1/22:0), Sphingomyelin; Sm (D18:1/22:1), Sphingomyelin; Sm (D18:1/23:0), Sphingomyelin; Sm (D18:0/24:0), Sphingomyelin; Sm (D18:0/25:0), Sphingomyelin; Stearoyl Ethanolamide; Suberic Acid; Cia-5,8, Tetradecadienoic Acid; C14:0-Ethanolamide, Tetradecanoyl Ethanolamide; threonate; N6,N6,N6-trimethyl-L-lysine; Tridecanoyl Thanolamide (C13:0); tetradecenoylcarnitine(5); Thromboxane B2; urocanate; 10-HETE; 1-Vaccenoyl-Cholesterol, Cholesterol-Ester (18:1, Delta 11).
Boundary reactions, extracellular, leaves the system: 1-Linoleoyl-Cholesterol, Cholesterol-Ester (18:2, Delta 9, 12); 1-Gamma-Linolenoyl-Cholesterol, Cholesterol-Ester (18:3, Delta 6, 9, 12); Cholesteryl Arachidonate, Cholesterol-Ester (20:4, Delta 5,8,11,14); 1-Timnodnoyl-Cholesterol, Cholesterol-Ester (20:5, Delta 5,8,11,14,17); Cholesteryl Docosahexanoate, Cholesterol-Ester (22:6, Delta 4,7,10,13,16,19); Acetyl Isoleucine (Chemspider Id: 9964364); N-Acetylleucine; Acetylhomoserine; Phenylacetylglycine_phacgly; 3-(3-Hydroxy-Phenyl)Propionate; 3-methoxytyramine; 5-aminolevulinate; D-Arabitol; N-acetyl-L-glutamate; allantoin; cis-gondoic acid; (8Z,11Z,14Z)-Eicosatrienoic Acid; lauric acid; Glycerol 2-Phosphate; glycolate; L-cysteate; OAA; phenylacetate; Phenyllactate; 3-phosphoserine; (9E)-tetradecenoic acid; 3-Hydroxycinnamic Acid; 3-Hydroxyphenylpropionic Acid (3-Hppa); hippurate; Phenylacetylglycine; benzoate; P-Cresol; P-Cresol Sulfate; Indoxyl Sulfate; normetanephrine; 16alpha-hydroxyestrone; retinal; Maltotetraose; L-Prolinylglycine; dihydrobiopterin; tetrahydrobiopterin; Alanyl-Arginyl-Cysteine; Alanyl-Arginyl-Glycine; Alanyl-Asparaginyl-Leucine; Alanyl-Glycyl-Lysine; Alanyl-Histidyl-Alanine; Alanyl-Lysine-Threonine; Arginyl-Alanyl-Alanine; Arginyl-Alanine-Phenylalanine; Arginyl-Alanyl-Threonine; Arginyl-Arginine; Arginyl-Arginyl-Lysine; Arginyl-Arginyl-Metheonine; Arginyl-Cystinyl-Glycine; Arginyl-Cystinyl-Serine; Arginyl-Glutamyl-Glutamate; Arginyl-Glutamyl-Proline; Arginyl-Glycyl-Glycine; Arginyl-Histidyl-Threonine; Arginyl-Leucyl-Phenylalanine; Arginyl-Lysyl-Aspartate; Arginyl-Phenylalanine-Arginine; Arginyl-Prolyl-Methionine; Arginyl-Prolyl-Threonine; Arginyl-Seryl-Serine; Argtyrval; Arginyl-Valyl-Cysteine; Arginyl-Valyl-Tryptophan; Asparaginyl-Asparaginyl-Arginine; Asparaginyl-Cysteinyl-Cysteine; Asparaginyl-Methionyl-Proline; Asparaginyl-Phenylalanyl-Aspartate; Asparaginyl-Phenylalanyl-Cysteine; Asparaginyl-Tyrosyl-Glycine; Asparaginyl-Tyrosyl-Phenylalanine; Asparaginyl-Tyrosyl-Threonine; Asparaginyl-Alanyl-Arginine; Aspartyl-Asparaginyl-Glutamate; Aspartyl-Glutamate; Aspartyl-Glutamyl-Proline; Aspartyl-Glutamyl-Tryptophan; Aspartyl-Histidyl-Cysteine; Aspartyl-Histidyl-Proline; Aspartyl-Lysyl-Glutamate; Aspartyl-Lysyl-Histidine; Aspartyl-Methionyl-Aspartate; Aspartyl-Prolyl-Lysine; Aspartyl-Valyl-Asparagine; Cystyl-Asparaginyl-Methionine; Cystyl-Aspartyl-Phenylalanine; Cystyl-Cysteine; Cystyl-Glutaminyl-Methionine; Cystyl-Glutamyl-Histidine; Cystyl-Glutamyl-Tryptophan; Cystyl-Leucyl-Threonine; Cystyl-Seryl-Methionine; Cystyl-Tyrosyl-Asparagine; Glutaminyl-Asparaginyl-Glutamine; Glutaminyl-Histidyl-Histidine; Glutaminyl-Histidyl-Lysine; Glutaminyl-Lysyl-Lysine; Glutaminyl-Lysyl-Tryptophan; Glutaminyl-Prolyl-Glutamate; Glutaminyl-Tryptophanyl-Glutamate; Glutaminyl-Tyrosyl-Leucine; Glutaminyl-Arginyl-Leucine; Glutaminyl-Asparaginyl-Leucine; Glutamyl-Glutamate; Glutamyl-Isoleucyl-Lysine; Glutamyl-Leucine; Glutamyl-Methionine; Glutamyl-Methioninyl-Histidine; Glutamyl-Threonine; Glutamyl-Threonyl-Lysine; Glutamyl-Tryptophanyl-Alanine; Glycyl-Histidyl-Asparagine; Glycyl-Histidyl-Lysine; Glycyl-Lysyl-Cysteine; Glycyl-Lysyl-Phenylalanine; Glycyl-Tyrosyl-Lysine; Glycyl-Valyl-Histidine; Histidyl-Arginyl-Cysteine; Histidyl-Arginyl-Serine; Histidyl-Aspartate; Histidyl-Cystyl-Cysteine; Histidyl-Glutaminyl-Alanine; Histidyl-Glutamate; Histidyl-Glutamyl-Glutamine; Histidyl-Lysyl-Lysine; Histidyl-Histidyl-Lysine; Histidyl-Lysyl-Alanine; Histidyl-Lysyl-Glutamate; Histidyl-Lysyl-Isoleucine; Histidyl-Lysyl-Threonine; Histidyl-Lysyl-Valine; Histidyl-Methionine; Histidyl-Methionyl-Glutamine; Histidyl-Phenylalanyl-Arginine; Histidyl-Prolyl-Lysine; Histidyl-Tryptophanyl-Histidine; Isoleucyl-Arginyl-Isoleucine; Isoleucyl-Asparaginyl-Histidine; Isolecyl-Aspartate; Isolecyl-Glutaminyl-Glutamate; Isolecyl-Glycyl-Arginine; Isolecyl-Prolyl-Lysine; Isolecyl-Seryl-Arginine; Isolecyl-Tryptophanyl-Tyrosine; Leucyl-Alanyl-Arginine; Leucyl-Asparaginyl-Aspartate.